Arginine and proline metabolism in Lactobacillus sp. UMNPBX12
Subsystem of Lactobacillus sp. UMNPBX12 (Tjmoutinho/Lactobacillus), a genome-scale metabolic model of Lactobacillus sp. UMNPBX12. It holds 11 reactions and 10 genes.
The model file names no subsystems; reactions are grouped by the subsystem or pathway that their identifiers have in BiGG, VMH, KEGG or MetaCyc, so a group may be only a fragment of its pathway.

reaction | equation | compartment | EC | gene rule | PMID
rxn02090_c: Creatinine iminohydrolase | H2O + H+ + Creatinine <=> NH3 + N-Methylhydantoin | cytosol | 3.5.4.1, 3.5.4.21 | 2042035_._3_._peg_._778 | -
rxn01635_c: 1-Pyrroline-4-hydroxy-2-carboxylate aminohydrolase (decyclizing) | NH3 + 2,5-Dioxopentanoate => H2O + H+ + 1-Pyrroline-4-hydroxy-2-carboxylate | cytosol | 3.5.4.22 | 2042035_._3_._peg_._780 | -
rxn02374_c: L-glutamate 5-semialdehyde dehydratase (spontaneous) | L-Glutamate5-semialdehyde => H2O + H+ + 1-Pyrroline-5-carboxylate | cytosol | - | - | -
rxn05127_c: gamma-glutamyl-gamma aminobutyric acid dehydrogenase | H2O + NADP + gamma-glutamyl-gamma-butyraldehyde => NADPH + 2 H+ + gamma-Glutamyl-GABA | cytosol | 1.2.1.- | 2042035_._3_._peg_._1177 | -
rxn00395_c: L-Arginine iminohydrolase | H2O + L-Arginine => NH3 + Citrulline | cytosol | 3.5.3.6 | 2042035_._3_._peg_._116 or 2042035_._3_._peg_._116 | -
rxn00469_c: N2-Acetyl-L-ornithine amidohydrolase | H2O + N-Acetylornithine <=> Acetate + Ornithine | cytosol | 3.5.1.14, 3.5.1.16 | 2042035_._3_._peg_._298 | -
rxn00470_c: L-ornithine carboxy-lyase (putrescine-forming) | Ornithine + H+ => CO2 + Putrescine | cytosol | 4.1.1.17 | 2042035_._3_._peg_._2060 or 2042035_._3_._peg_._1171 | -
rxn01019_c: Carbamoyl-phosphate:L-ornithine carbamoyltransferase | Ornithine + Carbamoylphosphate => Phosphate + H+ + Citrulline | cytosol | 2.1.3.3 | 2042035_._3_._peg_._117 or 2042035_._3_._peg_._118 or 2042035_._3_._peg_._119 | -
rxn01851_c: 4-aminobutanal:NAD+ 1-oxidoreductase | H2O + NAD + 4-Aminobutanal => NADH + 2 H+ + GABA | cytosol | 1.2.1.-, 1.2.1.19, 1.2.1.3 | 2042035_._3_._peg_._1177 | -
rxn05126_c: rxn05126 | H2O + NAD + gamma-glutamyl-gamma-butyraldehyde => NADH + 2 H+ + gamma-Glutamyl-GABA | cytosol | 1.2.1.- | 2042035_._3_._peg_._1177 | -
rxn02927_c: N2-succinyl-L-arginine iminohydrolase (decarboxylating) | 2 H2O + 2 H+ + N2-Succinyl-L-arginine => CO2 + 2 NH3 + N2-Succinyl-L-ornithine | cytosol | 2.6.1.69, 3.5.3.23 | 2042035_._3_._peg_._116 | -